ophiobolin F biosynthesis in an organism or community that the file does not name
Subsystem of Prokaryote_Universal (emmamglass/reconstructor), a genome-scale metabolic model of an organism or community that the file does not name. It holds 4 reactions.
The model file names no subsystems; reactions are grouped by the subsystem or pathway that their identifiers have in BiGG, VMH, KEGG or MetaCyc, so a group may be only a fragment of its pathway.

1. Geranylgeranyl-Diphosphate:Isopentenyl-Diphosphate Transtransferase (rxn05287_c), EC 2.5.1.81
   Isopentenyldiphosphate + Geranylgeranyl diphosphate => PPi + H+ + pendp  (cytosol)

2. rxn41162_c, EC 4.2.3.145
   H2O + pendp => PPi + H+ + Ophiobolene  (cytosol)

3. Geranylfarnesyl Diphosphate Synthase (rxn28048_c), EC 2.5.1.81
   Isopentenyldiphosphate + Geranylgeranyl diphosphate => PPi + H+ + pendp  (cytosol)

4. Geranylfarnesyl Diphosphate Synthase (rxn28050_c), EC 2.5.1.81
   Isopentenyldiphosphate + Geranylgeranyl diphosphate => PPi + H+ + pendp  (cytosol)